Nitrogen metabolism - Salmonella enterica subsp. enterica serovar 4,[5],12:i:- 08-1736
KEGG pathway seen00910
Organism: Salmonella enterica subsp. enterica serovar 4,[5],12:i:- 08-1736 (Prokaryotes > Bacteria > Enterobacteria > Salmonella)
The steps and any description are KEGG's general ones. This genome's genes are matched to them by orthology.
Class: Metabolism > Energy metabolism

Dissimilatory nitrate reduction, nitrate => ammonia (module M00530, complete in this genome)
Step 1: Nitrate => Nitrite. Nitrite + Acceptor + H2O <=> Nitrate + Reduced acceptor (R00798, EC 1.7.99.-). Catalysed by nitrate reductase / nitrite oxidoreductase, alpha subunit: narZ (SE451236_13795), narZ (SE451236_14760); nitrate reductase / nitrite oxidoreductase, beta subunit: narH (SE451236_13800), narH (SE451236_14755); nitrate reductase gamma subunit: narI (SE451236_13810), narI (SE451236_14745); nitrate reductase (cytochrome): SE451236_17495; nitrate reductase (cytochrome), electron transfer subunit: napB (SE451236_17480). Alternatively: Nitrate + Hydroquinone <=> Nitrite + Quinone + H2O (R09497, EC 1.7.5.1). Catalysed by nitrate reductase / nitrite oxidoreductase, alpha subunit: narZ; nitrate reductase / nitrite oxidoreductase, beta subunit: narH; nitrate reductase gamma subunit: narI. Alternatively: 2 Ferrocytochrome + Nitrate <=> 2 Ferricytochrome + Nitrite + H2O (R03071, EC 1.9.6.1). Catalysed by nitrate reductase (cytochrome): SE451236_17495.
Step 2: Nitrite => Ammonia. Ammonia + 3 NAD+ + 2 H2O <=> Nitrite + 3 NADH + 3 H+ (R00787, EC 1.7.1.15). Catalysed by nitrite reductase (NADH) large subunit: SE451236_03535; nitrite reductase (NADH) small subunit: nirD (SE451236_03530). Alternatively: Ammonia + 2 H2O + 6 Ferricytochrome c <=> Nitrite + 6 Ferrocytochrome c + 6 H+ (R05712, EC 1.7.2.2). Catalysed by nitrite reductase (cytochrome c-552): nrfA (SE451236_04415).

Other genes on the map
- SE451236_13790: nitrite extrusion protein 2 [K02575]
- SE451236_14765: nitrate transporter [K02575]

Modules complete in this genome
- Dissimilatory nitrate reduction, nitrate => ammonia (M00530)
